Pathway: Vitamin B6 metabolism - Jeotgalibaca sp. MA1X17-3
KEGG pathway jem00750
Organism: Jeotgalibaca sp. MA1X17-3 (Prokaryotes > Bacteria > Bacilli > Jeotgalibaca)
The steps and any description are KEGG's general ones. This genome's genes are matched to them by orthology.
Class: Metabolism > Metabolism of cofactors and vitamins

[Reactions]
Pyridoxine phosphate => Pyridoxal phosphate. Pyridoxine phosphate + Oxygen <=> Hydrogen peroxide + Pyridoxal phosphate (R00278, EC 1.4.3.5). Catalysed by pyridoxamine 5'-phosphate oxidase: LZ578_02325.
O-Phospho-4-hydroxy-L-threonine => 4-Hydroxy-L-threonine. O-Phospho-4-hydroxy-L-threonine + H2O <=> 4-Hydroxy-L-threonine + Orthophosphate (R05086, EC 4.2.3.1). Catalysed by threonine synthase: thrC (LZ578_04410).
Pyridoxine <=> Pyridoxal. Pyridoxine + Oxygen <=> Pyridoxal + Hydrogen peroxide (R01711, EC 1.4.3.5). Catalysed by pyridoxamine 5'-phosphate oxidase: LZ578_02325.
Pyridoxamine phosphate => Pyridoxal phosphate. Pyridoxamine phosphate + H2O + Oxygen <=> Pyridoxal phosphate + Ammonia + Hydrogen peroxide (R00277, EC 1.4.3.5). Catalysed by pyridoxamine 5'-phosphate oxidase: LZ578_02325.
Pyridoxamine <=> Pyridoxal. Pyridoxamine + H2O + Oxygen <=> Pyridoxal + Ammonia + Hydrogen peroxide (R01710, EC 1.4.3.5). Catalysed by pyridoxamine 5'-phosphate oxidase: LZ578_02325.
